A KEGG organism pathway
Organism: Pseudomonas solani Sm006 (Prokaryotes > Bacteria > other Gammaproteobacteria > Pseudomonas) (part 7 of 10)
Derived from the reference map by orthology, which does not show that the pathway is active here.

Further reactions:
  D-Glyceraldehyde 3-phosphate <=> 3-Phospho-D-glycerate. D-Glyceraldehyde 3-phosphate + NADP+ + H2O <=> 3-Phospho-D-glycerate + NADPH + H+ (R01058, EC 1.2.1.9). Catalysed by glyceraldehyde-3-phosphate dehydrogenase (NADP+): PSm6_48070.
  5-Aminopentanal <=> 5-Aminopentanoate. 5-Aminopentanal + NAD+ + H2O <=> 5-Aminopentanoate + NADH + H+ (R12215, EC 1.2.1.19). Catalysed by aminobutyraldehyde dehydrogenase: PSm6_08180, prr (PSm6_08230).
  Thiamin monophosphate <=> Thiamine. Thiamin monophosphate + H2O <=> Thiamine + Orthophosphate (R02135, EC 3.1.3.100). Catalysed by ribosome biogenesis GTPase / thiamine phosphate phosphatase: rsgA (PSm6_14680).
  UDP-N-acetyl-alpha-D-glucosamine <=> UDP-2-acetamido-2,6-dideoxy-beta-L-arabino-hexos-4-ulose. UDP-N-acetyl-alpha-D-glucosamine <=> UDP-2-acetamido-2,6-dideoxy-beta-L-arabino-hexos-4-ulose + H2O (R09697, EC 4.2.1.115). Catalysed by UDP-N-acetylglucosamine 4,6-dehydratase: pseB (PSm6_42010).
  UDP-N-acetyl-alpha-D-glucosamine <=> UDP-2-acetamido-4-dehydro-2,6-dideoxyglucose. UDP-N-acetyl-alpha-D-glucosamine <=> UDP-2-acetamido-4-dehydro-2,6-dideoxyglucose + H2O (R10266, EC 4.2.1.135). Catalysed by UDP-N-acetylglucosamine 4,6-dehydratase: PSm6_37540.
  L-Threonine <=> 2-Oxobutanoate. L-Threonine <=> 2-Oxobutanoate + Ammonia (R00996, EC 4.3.1.19). Catalysed by threonine dehydratase: ilvA1, ilvA2; L-serine/L-threonine ammonia-lyase: PSm6_53640.
  7,8-Dihydroneopterin 3'-triphosphate <=> 6-Pyruvoyltetrahydropterin. 7,8-Dihydroneopterin 3'-triphosphate <=> 6-Pyruvoyltetrahydropterin + Triphosphate (R04286, EC 4.2.3.12). Catalysed by 6-pyruvoyltetrahydropterin/6-carboxytetrahydropterin synthase: PSm6_00500, PSm6_18830.
  Ammonia <=> L-Glutamine. ATP + L-Glutamate + Ammonia <=> ADP + Orthophosphate + L-Glutamine (R00253, EC 6.3.1.2). Catalysed by glutamine synthetase: glnA (PSm6_16470), PSm6_19600, PSm6_23100, spuB (PSm6_23120), PSm6_26150, PSm6_34680, PSm6_41810.
  Pseudaminic acid <=> CMP-pseudaminic acid. Pseudaminic acid + CTP <=> CMP-pseudaminic acid + Diphosphate (R09843, EC 2.7.7.81). Catalysed by pseudaminic acid cytidylyltransferase: rkpN (PSm6_42040).
  L-Aspartate 4-semialdehyde <=> L-2,4-Diaminobutanoate. L-Glutamate + L-Aspartate 4-semialdehyde <=> 2-Oxoglutarate + L-2,4-Diaminobutanoate (R06977, EC 2.6.1.76). Catalysed by diaminobutyrate-2-oxoglutarate transaminase: pvdH (PSm6_48870).
  Propanoyl-CoA <=> Propenoyl-CoA. Electron-transferring flavoprotein + Propanoyl-CoA <=> Reduced electron-transferring flavoprotein + Propenoyl-CoA (R04432, EC 1.3.8.1). Catalysed by butyryl-CoA dehydrogenase: PSm6_53560.
  3-Oxopropanoate <=> Acetyl-CoA. 3-Oxopropanoate + CoA + NAD+ <=> Acetyl-CoA + CO2 + NADH + H+ (R00705, EC 1.2.1.18, 1.2.1.27). Catalysed by malonate-semialdehyde dehydrogenase (acetylating) / methylmalonate-semialdehyde dehydrogenase: PSm6_05310, bauC (PSm6_28480).
  3-Oxopropanoate <=> Acetyl-CoA. 3-Oxopropanoate + CoA + NADP+ <=> Acetyl-CoA + CO2 + NADPH + H+ (R00706, EC 1.2.1.18). Catalysed by malonate-semialdehyde dehydrogenase (acetylating) / methylmalonate-semialdehyde dehydrogenase: PSm6_05310, bauC.
  O-Phospho-L-homoserine <=> L-Threonine. O-Phospho-L-homoserine + H2O <=> L-Threonine + Orthophosphate (R01466, EC 4.2.3.1). Catalysed by threonine synthase: thrC (PSm6_08690).
  Reduced FMN <=> FMN. Reduced FMN + NAD+ <=> FMN + NADH + H+ (R05705, EC 1.5.1.36). Catalysed by 4-hydroxyphenylacetate 3-hydroxylase, reductase component: PSm6_53900.
  1-Dephospho-KDO2-lipid A <=> 1-PEtN-KDO2-lipid A. Phosphatidylethanolamine + 1-Dephospho-KDO2-lipid A <=> Diacylglycerol + 1-PEtN-KDO2-lipid A (R12202, EC 2.7.8.43). Catalysed by lipid A ethanolaminephosphotransferase: PSm6_53270.
  4'-Dephosphorylated 1-PEtN-KDO-lipid A <=> H. pylori KDO-lipid A. 4'-Dephosphorylated 1-PEtN-KDO-lipid A + H2O <=> H. pylori KDO-lipid A + (R)-3-(Tetradecanoyloxy)hexadecanoic acid (R12204, EC 3.1.1.-). Catalysed by lipid A 3-O-deacylase: PSm6_56090.
  Uracil <=> (Z)-3-Ureidoacrylate peracid. Uracil + Reduced FMN + Oxygen <=> (Z)-3-Ureidoacrylate peracid + FMN (R09936, EC 1.14.99.46). Catalysed by flavin reductase: PSm6_49350.
  8-Amino-7-(carboxyamino)nonanoate <=> Dethiobiotin. 8-Amino-7-(carboxyamino)nonanoate + ATP <=> Dethiobiotin + ADP + Orthophosphate (R12934, EC 6.3.3.3). Catalysed by dethiobiotin synthetase: bioD.
  CDP-4-dehydro-6-deoxy-D-glucose <=> CDP-4-dehydro-3,6-dideoxy-D-glucose. CDP-4-dehydro-3,6-dideoxy-D-glucose + NAD+ + H2O <=> CDP-4-dehydro-6-deoxy-D-glucose + NADH + H+ (R03391, EC 1.17.1.1). Catalysed by CDP-4-dehydro-6-deoxyglucose reductase, E3: PSm6_22700.
  CDP-4-dehydro-6-deoxy-D-glucose <=> CDP-4-dehydro-3,6-dideoxy-D-glucose. CDP-4-dehydro-3,6-dideoxy-D-glucose + NADP+ + H2O <=> CDP-4-dehydro-6-deoxy-D-glucose + NADPH + H+ (R03392, EC 1.17.1.1). Catalysed by CDP-4-dehydro-6-deoxyglucose reductase, E3: PSm6_22700.
  S-Adenosyl-L-homocysteine <=> L-Homocysteine. S-Adenosyl-L-homocysteine + H2O <=> Adenosine + L-Homocysteine (R00192, EC 3.13.2.1). Catalysed by adenosylhomocysteinase: ahcY (PSm6_24630).
  1D-myo-Inositol 3-phosphate <=> myo-Inositol. 1D-myo-Inositol 3-phosphate + H2O <=> myo-Inositol + Orthophosphate (R01187, EC 3.1.3.25). Catalysed by myo-inositol-1(or 4)-monophosphatase: suhB (PSm6_09390).
  N-Acetylputrescine <=> N4-Acetylaminobutanal. N-Acetylputrescine + H2O + Oxygen <=> N4-Acetylaminobutanal + Ammonia + Hydrogen peroxide (R04025, EC 1.4.3.4). Catalysed by monoamine oxidase: aofH (PSm6_11790), PSm6_20380, PSm6_24540, PSm6_51700.
  (S)-Malate <=> Pyruvate + CO2. (S)-Malate + NADP+ <=> Pyruvate + CO2 + NADPH + H+ (R00216, EC 1.1.1.40). Catalysed by malate dehydrogenase (oxaloacetate-decarboxylating)(NADP+): PSm6_15790.
  UDP-alpha-D-galactose <=> UDP-glucose. UDP-glucose <=> UDP-alpha-D-galactose (R00291, EC 5.1.3.2). Catalysed by UDP-glucose 4-epimerase: galE (PSm6_21350), PSm6_27690.
  sn-Glycerol 3-phosphate <=> 1-Acyl-sn-glycerol 3-phosphate. sn-Glycerol 3-phosphate + Acyl-CoA <=> 1-Acyl-sn-glycerol 3-phosphate + CoA (R00851, EC 2.3.1.15). Catalysed by glycerol-3-phosphate O-acyltransferase: plsB (PSm6_07690).
  1-Acyl-sn-glycerol 3-phosphate <=> Phosphatidate. Phosphatidate + CoA <=> 1-Acyl-sn-glycerol 3-phosphate + Acyl-CoA (R02241, EC 2.3.1.51). Catalysed by 1-acyl-sn-glycerol-3-phosphate acyltransferase: plsC (PSm6_02180), lptA_1 (PSm6_20110), PSm6_43870.
  (S)-1-Pyrroline-5-carboxylate <=> L-Proline. L-Proline + NAD+ <=> (S)-1-Pyrroline-5-carboxylate + NADH + H+ (R01248, EC 1.5.1.2). Catalysed by pyrroline-5-carboxylate reductase: proC.
  N6-Hydroxy-L-lysine <=> N6-Acetyl-N6-hydroxy-L-lysine. Acetyl-CoA + N6-Hydroxy-L-lysine <=> CoA + N6-Acetyl-N6-hydroxy-L-lysine (R03168, EC 2.3.1.102). Catalysed by acetyl CoA:N6-hydroxylysine acetyl transferase: PSm6_48550.
  Prephenate <=> 3-(4-Hydroxyphenyl)pyruvate. Prephenate + NAD+ <=> 3-(4-Hydroxyphenyl)pyruvate + CO2 + NADH + H+ (R01728, EC 1.3.1.12). Catalysed by cyclohexadieny/prephenate dehydrogenase / 3-phosphoshikimate 1-carboxyvinyltransferase: aroA.
  4-Aminobutanoate <=> Succinate semialdehyde. 4-Aminobutanoate + 2-Oxoglutarate <=> Succinate semialdehyde + L-Glutamate (R01648, EC 2.6.1.19). Catalysed by 5-aminovalerate/4-aminobutyrate aminotransferase: davT.
  Succinate semialdehyde <=> Succinate. Succinate semialdehyde + NAD+ + H2O <=> Succinate + NADH + H+ (R00713, EC 1.2.1.16). Catalysed by succinate-semialdehyde dehydrogenase / glutarate-semialdehyde dehydrogenase: davD_1, davD_2.
  Succinate semialdehyde <=> Succinate. Succinate semialdehyde + NADP+ + H2O <=> Succinate + NADPH + H+ (R00714, EC 1.2.1.16, 1.2.1.79). Catalysed by succinate-semialdehyde dehydrogenase / glutarate-semialdehyde dehydrogenase: davD_1, davD_2.
  L-Ornithine <=> D-Ornithine (R00672, EC 5.1.1.10). Catalysed by amino-acid racemase: PSm6_15350.
  L-Arogenate <=> L-Phenylalanine. L-Arogenate <=> L-Phenylalanine + H2O + CO2 (R00691, EC 4.2.1.51). Catalysed by chorismate mutase / prephenate dehydratase: pheA.
  2-Amino-4,5-dihydroxy-6-oxo-7-(phosphooxy)heptanoate <=> 3-Amino-4-hydroxybenzoate. 2-Amino-4,5-dihydroxy-6-oxo-7-(phosphooxy)heptanoate <=> 3-Amino-4-hydroxybenzoate + Orthophosphate + 2 H2O (R10469, EC 4.1.99.20). Catalysed by 3-amino-4-hydroxybenzoic acid synthase: PSm6_31310.
  L-Ornithine <=> Putrescine. L-Ornithine <=> Putrescine + CO2 (R00670, EC 4.1.1.17). Catalysed by ornithine decarboxylase: speC (PSm6_31730).
  Hexadecanoic acid <=> Palmitoyl-CoA. ATP + Hexadecanoic acid + CoA <=> AMP + Palmitoyl-CoA + Diphosphate (R01280, EC 6.2.1.3). Catalysed by long-chain-fatty-acid---CoA ligase: PSm6_02580, PSm6_07770, PSm6_28520, fadD2 (PSm6_35950), fadD1 (PSm6_35960), fadD (PSm6_54920), PSm6_60070.
  Ubiquinone + NADH + H+ => Ubiquinol + NAD+. Ubiquinone + NADH + H+ + 4 H+ <=> Ubiquinol + NAD+ + 4 H+ (R11945, EC 7.1.1.2). Catalysed by NADH-quinone oxidoreductase subunit A: nuoA (PSm6_47350); NADH-quinone oxidoreductase subunit B: nuoB (PSm6_47340); NADH-quinone oxidoreductase subunit E: nuoE (PSm6_47320); NADH-quinone oxidoreductase subunit F: nuoF (PSm6_47310); NADH-quinone oxidoreductase subunit G: nuoG (PSm6_47300); NADH-quinone oxidoreductase subunit H: nuoH (PSm6_47290); NADH-quinone oxidoreductase subunit I: nuoI (PSm6_47280); NADH-quinone oxidoreductase subunit J: nuoJ (PSm6_47270); NADH-quinone oxidoreductase subunit K: nuoK (PSm6_47260); NADH-quinone oxidoreductase subunit L: nuoL (PSm6_47250); NADH-quinone oxidoreductase subunit M: nuoM (PSm6_47240); NADH-quinone oxidoreductase subunit N: nuoN (PSm6_47230); NADH-quinone oxidoreductase subunit C/D: nuoC (PSm6_47330).
  D-Ribose 5-phosphate <=> 5-Phospho-alpha-D-ribose 1-diphosphate. ATP + D-Ribose 5-phosphate <=> AMP + 5-Phospho-alpha-D-ribose 1-diphosphate (R01049, EC 2.7.6.1). Catalysed by ribose-phosphate pyrophosphokinase: prs (PSm6_11470).
  Thiosulfate <=> Sulfate. Thiosulfate + 5 H2O + 8 Ferricytochrome c <=> 2 Sulfate + 8 Ferrocytochrome c + 10 H+ (R10151). Catalysed by sulfur-oxidizing protein SoxY: PSm6_02940.
  2-Oxoadipate <=> Glutaryl-CoA. 2-Oxoadipate + CoA + NAD+ <=> Glutaryl-CoA + CO2 + NADH + H+ (R01933, EC 1.2.1.-). Catalysed by dihydrolipoyl dehydrogenase: lpd3, lpdG; 2-oxoglutarate dehydrogenase E2 component (dihydrolipoamide succinyltransferase): sucB.
  3-Dehydroshikimate <=> 3,4-Dihydroxybenzoate. 3-Dehydroshikimate <=> 3,4-Dihydroxybenzoate + H2O (R01627, EC 4.2.1.118). Catalysed by 3-dehydroshikimate dehydratase: PSm6_53000.
  Malonyl-[acyl-carrier protein] + Hexadecanoyl-[acp] <=> 3-Oxostearoyl-[acp]. Hexadecanoyl-[acp] + Malonyl-[acyl-carrier protein] <=> 3-Oxostearoyl-[acp] + Acyl-carrier protein + CO2 (R07762, EC 2.3.1.179, 2.3.1.41). Catalysed by 3-oxoacyl-[acyl-carrier-protein] synthase I: PSm6_15590, PSm6_52950, fabB; 3-oxoacyl-[acyl-carrier-protein] synthase II: PSm6_15620, PSm6_39380, fabF2.
  3-Oxostearoyl-[acp] <=> (3R)-3-Hydroxyoctadecanoyl-[acyl-carrier protein]. 3-Oxostearoyl-[acp] + NADPH + H+ <=> (3R)-3-Hydroxyoctadecanoyl-[acyl-carrier protein] + NADP+ (R07763, EC 1.1.1.100). Catalysed by 3-oxoacyl-[acyl-carrier protein] reductase: PSm6_13330, fabG_1, PSm6_18620, speA_2, fabG_2, PSm6_46700, PSm6_49330, PSm6_54200, PSm6_59090.
  (3R)-3-Hydroxyoctadecanoyl-[acyl-carrier protein] <=> (2E)-Octadecenoyl-[acp]. (3R)-3-Hydroxyoctadecanoyl-[acyl-carrier protein] <=> (2E)-Octadecenoyl-[acp] + H2O (R07764, EC 2.3.1.-, 4.2.1.-). Catalysed by 3-hydroxyacyl-[acyl-carrier-protein] dehydratase: fabZ.
  (2E)-Octadecenoyl-[acp] <=> Octadecanoyl-[acyl-carrier protein]. (2E)-Octadecenoyl-[acp] + NADH + H+ <=> Octadecanoyl-[acyl-carrier protein] + NAD+ (R07765, EC 1.3.1.9). Catalysed by enoyl-[acyl-carrier protein] reductase I: PSm6_01650.
  Retinol <=> Retinal. Retinol + NAD+ <=> Retinal + NADH + H+ (R02124, EC 1.1.1.1). Catalysed by alcohol dehydrogenase: PSm6_59250; S-(hydroxymethyl)glutathione dehydrogenase / alcohol dehydrogenase: adhC (PSm6_07230); alcohol dehydrogenase, propanol-preferring: adhA (PSm6_19230).
  CoA <=> Acyl-carrier protein. CoA + Apo-[acyl-carrier protein] <=> Adenosine 3',5'-bisphosphate + Acyl-carrier protein (R01625, EC 2.7.8.7). Catalysed by enterobactin synthetase component D / holo-[acyl-carrier protein] synthase: pcpS (PSm6_04220).
  Acyl-carrier protein <=> Pantetheine 4'-phosphate. Acyl-carrier protein + H2O <=> Pantetheine 4'-phosphate + Apo-[acyl-carrier protein] (R01623, EC 3.1.4.14). Catalysed by acyl carrier protein phosphodiesterase: PSm6_33340.
  Pantetheine 4'-phosphate <=> Dephospho-CoA. Dephospho-CoA + H2O <=> Pantetheine 4'-phosphate + AMP (R03036, EC 3.6.1.9). Catalysed by nucleoside triphosphate diphosphatase: PSm6_06630.
  Acetoacetyl-CoA <=> Acetoacetate. Succinyl-CoA + Acetoacetate <=> Succinate + Acetoacetyl-CoA (R00410, EC 2.8.3.5). Catalysed by 3-oxoacid CoA-transferase subunit A: dhcA (PSm6_44930); 3-oxoacid CoA-transferase subunit B: dhcB (PSm6_44940).
  Acetoacetyl-CoA <=> Acetoacetate. ATP + Acetoacetate + CoA <=> AMP + Diphosphate + Acetoacetyl-CoA (R01357, EC 6.2.1.16). Catalysed by acetoacetyl-CoA synthetase: PSm6_44910.
  Acetoacetyl-CoA <=> (S)-3-Hydroxybutanoyl-CoA. (S)-3-Hydroxybutanoyl-CoA + NADP+ <=> Acetoacetyl-CoA + NADPH + H+ (R01976, EC 1.1.1.157). Catalysed by 3-hydroxybutyryl-CoA dehydrogenase: PSm6_34810, PSm6_49420, PSm6_50350.
  (S)-3-Hydroxybutanoyl-CoA <=> (R)-3-Hydroxybutanoyl-CoA (R03276, EC 5.1.2.3). Catalysed by 3-hydroxyacyl-CoA dehydrogenase / enoyl-CoA hydratase / 3-hydroxybutyryl-CoA epimerase: PSm6_59350; 3-hydroxyacyl-CoA dehydrogenase / enoyl-CoA hydratase / 3-hydroxybutyryl-CoA epimerase / enoyl-CoA isomerase: fadB.
  (R)-3-Hydroxybutanoyl-CoA <=> Poly-beta-hydroxybutyrate. n (R)-3-Hydroxybutanoyl-CoA <=> Poly-beta-hydroxybutyrate + n CoA (R04254, EC 2.3.1.304). Catalysed by poly[(R)-3-hydroxyalkanoate] polymerase subunit PhaC: phaC1 (PSm6_15880), phaC2 (PSm6_15900).
  3-Oxopropanoate <=> beta-Alanine. L-Alanine + 3-Oxopropanoate <=> Pyruvate + beta-Alanine (R00907, EC 2.6.1.18). Catalysed by beta-alanine--pyruvate transaminase: bauA (PSm6_28460).
  Propanoyl-CoA <=> Propanoyl phosphate. Propanoyl-CoA + Orthophosphate <=> Propanoyl phosphate + CoA (R00921, EC 2.3.1.8). Catalysed by phosphate acetyltransferase: pta.
  Propanoyl-CoA <=> 2-Methylacetoacetyl-CoA. Propanoyl-CoA + Acetyl-CoA <=> CoA + 2-Methylacetoacetyl-CoA (R00927, EC 2.3.1.16). Catalysed by acetyl-CoA acyltransferase: PSm6_04040, fadA, PSm6_43360.
  Propanoyl-CoA <=> Enzyme N6-(S-propyldihydrolipoyl)lysine. Propanoyl-CoA + Enzyme N6-(dihydrolipoyl)lysine <=> CoA + Enzyme N6-(S-propyldihydrolipoyl)lysine (R10998, EC 2.3.1.168). Catalysed by 2-oxoisovalerate dehydrogenase E2 component (dihydrolipoyl transacylase): PSm6_10360.
  Fumarate <=> L-Aspartate. L-Aspartate <=> Fumarate + Ammonia (R00490, EC 4.3.1.1). Catalysed by aspartate ammonia-lyase: aspA (PSm6_19250).
  L-Glutamate <=> L-Glutamine. L-Glutamine + H2O <=> L-Glutamate + Ammonia (R00256, EC 3.5.1.2, 6.3.5.5). Catalysed by glutaminase: glsA (PSm6_39890); carbamoyl-phosphate synthase large subunit: carB; carbamoyl-phosphate synthase small subunit: carA.
  2-Oxoglutaramate <=> 2-Oxoglutarate. 2-Oxoglutaramate + H2O <=> 2-Oxoglutarate + Ammonia (R00269, EC 3.5.1.3). Catalysed by omega-amidase: PSm6_09170.
  L-Glutamate <=> D-Glutamate (R00260, EC 5.1.1.3). Catalysed by glutamate racemase: murI (PSm6_11390).
  2-Oxoglutarate <=> L-Glutamate. 2 L-Glutamate + NADP+ <=> L-Glutamine + 2-Oxoglutarate + NADPH + H+ (R00114, EC 1.4.1.13). Catalysed by glutamate synthase (NADPH) large chain: PSm6_15690; glutamate synthase (NADPH) small chain: gltD.
  L-Glutamate <=> (S)-1-Pyrroline-5-carboxylate. (S)-1-Pyrroline-5-carboxylate + NAD+ + 2 H2O <=> L-Glutamate + NADH + H+ (R00707, EC 1.2.1.88). Catalysed by RHH-type transcriptional regulator, proline utilization regulon repressor / proline dehydrogenase / delta 1-pyrroline-5-carboxylate dehydrogenase: PSm6_43540.
  2-Oxoglutarate <=> L-Glutamate. L-Glutamate + NAD+ + H2O <=> 2-Oxoglutarate + Ammonia + NADH + H+ (R00243, EC 1.4.1.2). Catalysed by glutamate dehydrogenase: gdhB (PSm6_38310).
  Glyoxylate <=> 2-Hydroxy-3-oxopropanoate. 2 Glyoxylate <=> 2-Hydroxy-3-oxopropanoate + CO2 (R00013, EC 4.1.1.47). Catalysed by tartronate-semialdehyde synthase: gcl (PSm6_42840).
  (4R)-4-Hydroxy-2-oxoglutarate <=> L-erythro-4-Hydroxyglutamate. L-erythro-4-Hydroxyglutamate + 2-Oxoglutarate <=> (4R)-4-Hydroxy-2-oxoglutarate + L-Glutamate (R05052, EC 2.6.1.1). Catalysed by aspartate aminotransferase: phhC.
  L-erythro-4-Hydroxyglutamate <=> L-1-Pyrroline-3-hydroxy-5-carboxylate. L-1-Pyrroline-3-hydroxy-5-carboxylate + NAD+ + 2 H2O <=> L-erythro-4-Hydroxyglutamate + NADH + H+ (R04444, EC 1.2.1.88). Catalysed by RHH-type transcriptional regulator, proline utilization regulon repressor / proline dehydrogenase / delta 1-pyrroline-5-carboxylate dehydrogenase: PSm6_43540.
  L-erythro-4-Hydroxyglutamate <=> L-1-Pyrroline-3-hydroxy-5-carboxylate. L-1-Pyrroline-3-hydroxy-5-carboxylate + NADP+ + 2 H2O <=> L-erythro-4-Hydroxyglutamate + NADPH + H+ (R04445, EC 1.2.1.88). Catalysed by RHH-type transcriptional regulator, proline utilization regulon repressor / proline dehydrogenase / delta 1-pyrroline-5-carboxylate dehydrogenase: PSm6_43540.
  L-erythro-4-Hydroxyglutamate <=> L-4-Hydroxyglutamate semialdehyde. L-erythro-4-Hydroxyglutamate + NADH + H+ <=> L-4-Hydroxyglutamate semialdehyde + NAD+ + H2O (R05051, EC 1.2.1.88). Catalysed by RHH-type transcriptional regulator, proline utilization regulon repressor / proline dehydrogenase / delta 1-pyrroline-5-carboxylate dehydrogenase: PSm6_43540.
  Glycolaldehyde <=> Glycolate. Glycolaldehyde + NAD+ + H2O <=> Glycolate + NADH + H+ (R01333, EC 1.2.1.21). Catalysed by lactaldehyde dehydrogenase / glycolaldehyde dehydrogenase: PSm6_02780.
  Pyridoxine <=> Pyridoxine phosphate. ATP + Pyridoxine <=> ADP + Pyridoxine phosphate (R01909, EC 2.7.1.35). Catalysed by pyridoxine kinase: pdxY (PSm6_19670).
  Hydroxypyruvate <=> 2-Hydroxy-3-oxopropanoate (R01394, EC 5.3.1.22). Catalysed by hydroxypyruvate isomerase: PSm6_35790, PSm6_42830.
  Glycine <=> L-Threonine. L-Threonine <=> Glycine + Acetaldehyde (R00751, EC 4.1.2.48). Catalysed by threonine aldolase: PSm6_03570, ltaE (PSm6_25340).
  Ammonia <=> Carbamoyl phosphate. ATP + Ammonia + HCO3- <=> ADP + Carbamoyl phosphate + H2O (R00150, EC 2.7.2.2). Catalysed by carbamate kinase: arcC (PSm6_16960).
  Oxaloacetate <=> Pyruvate. Oxaloacetate <=> Pyruvate + CO2 (R00217, EC 4.1.1.112). Catalysed by oxaloacetate decarboxylase: PSm6_13970.
  Pyruvate <=> (S)-Lactate. (S)-Lactate + 2 Ferricytochrome c <=> Pyruvate + 2 Ferrocytochrome c + 2 H+ (R00196, EC 1.1.2.3). Catalysed by L-lactate dehydrogenase (cytochrome): lldD (PSm6_12890), lldA (PSm6_47740).
  Acetate <=> Acetyl adenylate. ATP + Acetate <=> Diphosphate + Acetyl adenylate (R00316, EC 6.2.1.1). Catalysed by acetyl-CoA synthetase: acsA1, acsA2, PSm6_53580.
  Acetyl adenylate <=> Acetyl-CoA. Acetyl adenylate + CoA <=> AMP + Acetyl-CoA (R00236, EC 6.2.1.1). Catalysed by acetyl-CoA synthetase: acsA1, acsA2, PSm6_53580.
  Acetaldehyde <=> Acetate. Acetaldehyde + NADP+ + H2O <=> Acetate + NADPH + H+ (R00711, EC 1.2.1.-). Catalysed by aldehyde dehydrogenase: exaC (PSm6_02800), PSm6_29020.
  Acetaldehyde <=> Phosphonoacetaldehyde. Phosphonoacetaldehyde + H2O <=> Acetaldehyde + Orthophosphate (R00747, EC 3.11.1.1). Catalysed by phosphonoacetaldehyde hydrolase: phnX_1 (PSm6_29040), phnX_2 (PSm6_52270).
  D-Ribose 1,5-bisphosphate <=> 5-Phospho-alpha-D-ribose 1-diphosphate. D-Ribose 1,5-bisphosphate + ATP <=> 5-Phospho-alpha-D-ribose 1-diphosphate + ADP (R06836, EC 2.7.4.23). Catalysed by ribose 1,5-bisphosphokinase: phnN (PSm6_03230).
  (S)-Lactate <=> Lactoyl-CoA. Lactoyl-CoA + Propanoate <=> (S)-Lactate + Propanoyl-CoA (R01449, EC 2.8.3.1). Catalysed by propionate CoA-transferase: PSm6_26190.
  Methylglyoxal <=> Pyruvate. Methylglyoxal + NAD+ + H2O <=> Pyruvate + NADH + H+ (R00203, EC 1.2.1.22). Catalysed by lactaldehyde dehydrogenase / glycolaldehyde dehydrogenase: PSm6_02780.
  Acetyl phosphate <=> Acetate. Acetyl phosphate + H2O <=> Acetate + Orthophosphate (R00317, EC 3.6.1.7). Catalysed by acylphosphatase: acyP (PSm6_06460).
  Pyruvate <=> Acetyl-CoA. Pyruvate + CoA + NAD+ <=> Acetyl-CoA + CO2 + NADH + H+ (R00209, EC 1.2.1.104). Catalysed by pyruvate dehydrogenase E1 component: PSm6_15240; dihydrolipoyl dehydrogenase: lpd3, lpdG; pyruvate dehydrogenase E2 component (dihydrolipoyllysine-residue acetyltransferase): aceF (PSm6_15250).
  Pyruvate <=> (R)-Lactate. (R)-Lactate + Acceptor <=> Pyruvate + Reduced acceptor (R00297, EC 1.1.99.6). Catalysed by D-lactate dehydrogenase: PSm6_12900.
  Pyruvate <=> (R)-Lactate. (R)-Lactate + NAD+ <=> Pyruvate + NADH + H+ (R00704, EC 1.1.1.28). Catalysed by D-lactate dehydrogenase: PSm6_06810.
  Pyruvate <=> L-Cysteine. L-Cysteine + H2O <=> Hydrogen sulfide + Pyruvate + Ammonia (R00782, EC 4.4.1.13). Catalysed by cysteine-S-conjugate beta-lyase: metC.
  L-Cystine <=> Thiocysteine. L-Cystine + H2O <=> Pyruvate + Ammonia + Thiocysteine (R02408, EC 4.4.1.13). Catalysed by cysteine-S-conjugate beta-lyase: metC.
  L-Cysteate <=> 3-Sulfopyruvate. L-Cysteate + 2-Oxoglutarate <=> 3-Sulfopyruvate + L-Glutamate (R02433, EC 2.6.1.1). Catalysed by aspartate aminotransferase: phhC.
  D-Alanine <=> D-Alanyl-D-alanine. ATP + 2 D-Alanine <=> ADP + Orthophosphate + D-Alanyl-D-alanine (R01150, EC 6.3.2.4). Catalysed by D-alanine-D-alanine ligase: ddlB (PSm6_32810).
  Pyruvate <=> Mercaptopyruvate. Mercaptopyruvate + Thioredoxin <=> Hydrogen sulfide + Pyruvate + Thioredoxin disulfide (R03105, EC 2.8.1.2). Catalysed by thiosulfate/3-mercaptopyruvate sulfurtransferase: sseA (PSm6_02190), rhdA (PSm6_14730), PSm6_54960.
  L-Cysteine <=> D-Cysteine (R00903, EC 5.1.1.10). Catalysed by amino-acid racemase: PSm6_15350.
  D-Cysteine <=> Pyruvate. D-Cysteine + H2O <=> Hydrogen sulfide + Ammonia + Pyruvate (R01874, EC 4.4.1.15). Catalysed by D-cysteine desulfhydrase: PSm6_17750.
  3-Sulfinylpyruvate <=> 3-Sulfino-L-alanine. 3-Sulfino-L-alanine + 2-Oxoglutarate <=> 3-Sulfinylpyruvate + L-Glutamate (R02619, EC 2.6.1.1). Catalysed by aspartate aminotransferase: phhC.
  L-Cysteine + [Enzyme]-cysteine <=> [Enzyme]-S-sulfanylcysteine. [Enzyme]-cysteine + L-Cysteine <=> [Enzyme]-S-sulfanylcysteine + L-Alanine (R07460, EC 2.8.1.7). Catalysed by cysteine desulfurase: iscS (PSm6_09350).
  Mercaptopyruvate <=> L-Cysteine. L-Cysteine + 2-Oxoglutarate <=> Mercaptopyruvate + Glutamate (R00896, EC 2.6.1.1). Catalysed by aspartate aminotransferase: phhC.
  Methylglyoxal <=> Hydroxyacetone. Methylglyoxal + NADPH + H+ <=> Hydroxyacetone + NADP+ (R02528, EC 1.1.1.-). Catalysed by NADP-dependent alcohol dehydrogenase: PSm6_07590.
  Phosphoenolpyruvate <=> Pyruvate. Nucleoside triphosphate + Pyruvate <=> NDP + Phosphoenolpyruvate (R02320, EC 2.7.1.40). Catalysed by pyruvate kinase: pykA, pykF.
  Oxaloacetate <=> L-Aspartate. L-Aspartate + H2O + Oxygen <=> Oxaloacetate + Ammonia + Hydrogen peroxide (R00357, EC 1.4.3.16). Catalysed by L-aspartate oxidase: nadB.
  Glyoxylate <=> Glycolate. Glycolate + NAD+ <=> Glyoxylate + NADH + H+ (R00717, EC 1.1.1.29). Catalysed by glycerate dehydrogenase: hprA.
  2-Oxoglutarate <=> Succinyl-CoA. 2-Oxoglutarate + CoA + NAD+ <=> Succinyl-CoA + CO2 + NADH + H+ (R08549, EC 1.2.1.105). Catalysed by 2-oxoglutarate dehydrogenase E1 component: sucA; dihydrolipoyl dehydrogenase: lpd3, lpdG; 2-oxoglutarate dehydrogenase E2 component (dihydrolipoamide succinyltransferase): sucB.
  D-Glutamate <=> D-Glutamine. D-Glutamine + H2O <=> D-Glutamate + Ammonia (R01579, EC 3.5.1.2). Catalysed by glutaminase: glsA.
  L-Glutamine <=> D-Glutamine (R00579, EC 5.1.1.10). Catalysed by amino-acid racemase: PSm6_15350.
  5'-Methylthioadenosine <=> 5'-S-Methyl-5'-thioinosine. 5'-Methylthioadenosine + H2O <=> 5'-S-Methyl-5'-thioinosine + Ammonia (R09660, EC 3.5.4.31). Catalysed by 5-methylthioadenosine/S-adenosylhomocysteine deaminase: PSm6_37300.
  5'-S-Methyl-5'-thioinosine <=> S-Methyl-5-thio-D-ribose 1-phosphate. 5'-S-Methyl-5'-thioinosine + Orthophosphate <=> Hypoxanthine + S-Methyl-5-thio-D-ribose 1-phosphate (R09668, EC 2.4.2.44). Catalysed by 5'-methylthioinosine phosphorylase: PSm6_38950.
  Succinate semialdehyde <=> 2,4-Dihydroxyhept-2-enedioate. Succinate semialdehyde + Pyruvate <=> 2,4-Dihydroxyhept-2-enedioate (R01647, EC 4.1.2.52). Catalysed by 4-hydroxy-2-oxoheptanedioate aldolase: PSm6_54070.
  2-Methylpropanoyl-CoA <=> 2-Methylprop-2-enoyl-CoA. 2-Methylpropanoyl-CoA + Acceptor <=> 2-Methylprop-2-enoyl-CoA + Reduced acceptor (R02661, EC 1.3.8.1, 1.3.8.7). Catalysed by butyryl-CoA dehydrogenase: PSm6_53560; acyl-CoA dehydrogenase: PSm6_15030, PSm6_43320, PSm6_57900.
  2-Methylprop-2-enoyl-CoA <=> (S)-3-Hydroxyisobutyryl-CoA. 2-Methylprop-2-enoyl-CoA + H2O <=> (S)-3-Hydroxyisobutyryl-CoA (R04224, EC 4.2.1.17). Catalysed by enoyl-CoA hydratase: PSm6_34800, paaF; 3-hydroxyacyl-CoA dehydrogenase / enoyl-CoA hydratase / 3-hydroxybutyryl-CoA epimerase: PSm6_59350; 3-hydroxyacyl-CoA dehydrogenase / enoyl-CoA hydratase / 3-hydroxybutyryl-CoA epimerase / enoyl-CoA isomerase: fadB.
  (S)-Methylmalonate semialdehyde <=> Propanoyl-CoA. (S)-Methylmalonate semialdehyde + CoA + NAD+ <=> Propanoyl-CoA + CO2 + NADH + H+ (R00935, EC 1.2.1.27). Catalysed by malonate-semialdehyde dehydrogenase (acetylating) / methylmalonate-semialdehyde dehydrogenase: PSm6_05310, bauC.
  (S)-Methylmalonate semialdehyde <=> L-3-Aminoisobutanoate. L-Alanine + (S)-Methylmalonate semialdehyde <=> Pyruvate + L-3-Aminoisobutanoate (R04187, EC 2.6.1.18). Catalysed by beta-alanine--pyruvate transaminase: bauA.
  2-Methylpropanoyl-CoA <=> [Dihydrolipoyllysine-residue (2-methylpropanoyl)transferase] S-(2-methylpropanoyl)dihydrolipoyllysine. 2-Methylpropanoyl-CoA + Enzyme N6-(dihydrolipoyl)lysine <=> CoA + [Dihydrolipoyllysine-residue (2-methylpropanoyl)transferase] S-(2-methylpropanoyl)dihydrolipoyllysine (R02662, EC 2.3.1.168). Catalysed by 2-oxoisovalerate dehydrogenase E2 component (dihydrolipoyl transacylase): PSm6_10360.
  D-Phenylalanine <=> Phenylpyruvate. D-Phenylalanine + H2O + Quinone <=> Phenylpyruvate + Ammonia + Hydroquinone (R01374, EC 1.4.5.1). Catalysed by D-amino-acid dehydrogenase: dadA (PSm6_21960).
  Phenylpyruvate <=> 2-Hydroxyphenylacetate. Phenylpyruvate + Oxygen <=> 2-Hydroxyphenylacetate + CO2 (R01372, EC 1.13.11.27). Catalysed by 4-hydroxyphenylpyruvate dioxygenase: PSm6_58310.
  2-Phenylacetamide <=> Phenylacetic acid. 2-Phenylacetamide + H2O <=> Phenylacetic acid + Ammonia (R02540, EC 3.5.1.4). Catalysed by amidase: PSm6_22770, amiE (PSm6_28010), PSm6_33440, PSm6_34570, PSm6_49260, PSm6_57430.
  Phenylacetic acid <=> Phenylacetaldehyde. Phenylacetaldehyde + NAD+ + H2O <=> Phenylacetic acid + NADH + H+ (R02536, EC 1.2.1.39). Catalysed by phenylacetaldehyde dehydrogenase: PSm6_45530, feaB_1 (PSm6_53220), feaB_2 (PSm6_54330).
  L-Phenylalanine <=> 2-Phenylacetamide. L-Phenylalanine + Oxygen <=> 2-Phenylacetamide + CO2 (R00698, EC 1.11.1.21). Catalysed by catalase-peroxidase: katG (PSm6_56740).
  L-Phenylalanine <=> L-Tyrosine. Tetrahydrobiopterin + L-Phenylalanine + Oxygen <=> Dihydrobiopterin + L-Tyrosine + H2O (R01795, EC 1.14.16.1). Catalysed by phenylalanine-4-hydroxylase: phhA (PSm6_03770).
  4-Hydroxyphenylacetaldehyde <=> 4-Hydroxyphenylacetate. 4-Hydroxyphenylacetaldehyde + NAD+ + H2O <=> 4-Hydroxyphenylacetate + NADH + H+ (R02695, EC 1.2.1.39). Catalysed by phenylacetaldehyde dehydrogenase: PSm6_45530, feaB_1, feaB_2.
  4-Hydroxyphenylacetate <=> 3,4-Dihydroxyphenylacetate. 4-Hydroxyphenylacetate + Oxygen + NADH + H+ <=> 3,4-Dihydroxyphenylacetate + NAD+ + H2O (R02698, EC 1.14.14.9). Catalysed by 4-hydroxyphenylacetate 3-hydroxylase, reductase component: PSm6_53900; 4-hydroxyphenylacetate 3-monooxygenase: PSm6_53910.
  4-Coumaryl alcohol <=> p-Hydroxyphenyl lignin (R04007, EC 1.11.1.21). Catalysed by catalase-peroxidase: katG.

Name of this pathway: Metabolic pathways - Pseudomonas solani Sm006
KEGG pathway psoa01100
